One subsystem of 61645.240 (emmamglass/ProbioticsAndWomensHealth), a genome-scale metabolic model of Enterobacter asburiae: 26 reactions and 25 genes.
The model file names no subsystems; reactions are grouped by the subsystem or pathway that their identifiers have in BiGG, VMH, KEGG or MetaCyc, so a group may be only a fragment of its pathway.
The model names genes by KEGG entries, such as tpar:AV541_04870. These are probably homologs, not this organism's own genes.

1. Phsophatidyl-L-serine carboxy-lyase, EC 4.1.1.65
   ps_BS + H+ ⇌ CO2 + Phosphatidylethanolamine  (cytosol)
   Genes: tpar:AV541_04870 or lst:LSS_02669 or enx:NI40_002110

2. S-Adenosyl-L-methionine:phosphatidylethanolamine N-methyltransferase, EC 2.1.1.17
   Phosphatidylethanolamine + S-Adenosyl-L-methionine ⇌ Phosphatidyl-N-methylethanolamine + S-Adenosyl-homocysteine + H+  (cytosol)
   Genes: htu:Htur_2676

3. S-Adenosyl-L-Methionine:Phosphatidyl-N-Dimethylethanolamine N-Methyltransferase, EC 2.1.1.71
   Phosphatidyl-N-dimethylethanolamine + S-Adenosyl-L-methionine ⇌ Lecithin + S-Adenosyl-homocysteine + H+  (cytosol)
   Genes: htu:Htur_2676

4. Phosphatidyl-N-Methylethanolamine N-Methyltransferase, EC 2.1.1.71
   S-Adenosyl-L-methionine + Phosphatidyl-N-methylethanolamine ⇌ S-Adenosyl-homocysteine + H+ + Phosphatidyl-N-dimethylethanolamine  (cytosol)
   Genes: htu:Htur_2676

5. Phosphatidylcholine 2-acylhydrolase, EC 3.1.1.4
   H2O + Lecithin ⇌ 2-Lysolecithin + H+ + Fatty acid  (cytosol)
   Genes: eau:DI57_19440

6. 2-Lysophosphatidylcholine Acylhydrolase, EC 3.1.1.5
   H2O + 2-Lysolecithin ⇌ Carboxylic acid + H+ + Glycerophosphocholine  (cytosol)
   Genes: aym:YM304_37040

7. Phosphatidylserine 1-acylhydrolase, EC 3.1.1.32
   H2O + ps_BS ⇌ 2-Acyl-sn-glycero-3-phosphoserine + Carboxylic acid + H+  (cytosol)
   Genes: eau:DI57_19440

8. Phosphatidylethanolamine 2-acylhydrolase, EC 3.1.1.4
   H2O + Phosphatidylethanolamine ⇌ L-2-Lysophosphatidylethanolamine + Carboxylic acid + H+  (cytosol)
   Genes: eau:DI57_19440

9. Phosphatidylethanolamine 1-acylhydrolase, EC 3.1.1.32
   H2O + Phosphatidylethanolamine ⇌ L-1-Lysophosphatidylethanolamine + Carboxylic acid + H+  (cytosol)
   Genes: eau:DI57_19440

10. L-2-Lysophosphatidylethanolamine aldehydohydrolase, EC 3.1.1.5
   L-1-Lysophosphatidylethanolamine + H2O ⇌ Glycerophosphoethanolamine + Carboxylic acid + H+  (cytosol)
   Genes: aym:YM304_37040

11. 1-Acyl-sn-glycero-3-phosphoethanolamine aldehydohydrolase, EC 3.1.1.5
   H2O + L-2-Lysophosphatidylethanolamine ⇌ Carboxylic acid + H+ + Glycerophosphoethanolamine  (cytosol)
   Genes: aym:YM304_37040

12. Glycerophosphodiester phosphodiesterase (Glycerophosphoethanolamine), EC 3.1.4.2, 3.1.4.46
   H2O + Glycerophosphoethanolamine → Aminoethanol + H+ + Glycerol-3-phosphate  (cytosol)
   Genes: enx:NI40_015440 or enx:NI40_001325

13. RXN-6841, EC 1.1.5.3, 1.1.99.5
   FAD + Glycerol-3-phosphate ⇌ FADH2 + Glycerone-phosphate  (cytosol)
   Genes: enx:NI40_015460 or enx:NI40_015455 or enx:NI40_015450 or enx:NI40_020730

14. 1.1.1.8-RXN, EC 1.1.1.94
   NAD + Glycerol-3-phosphate ⇌ NADH + H+ + Glycerone-phosphate  (cytosol)
   Genes: eau:DI57_17820

15. Glycerol-3-Phosphate Dehydrogenase (Nad(P)+)-(Nadp), EC 1.1.1.94
   NADP + Glycerol-3-phosphate ⇌ NADPH + H+ + Glycerone-phosphate  (cytosol)
   Genes: eau:DI57_17820

16. CDPdiacylglycerol:sn-glycerol-3-phosphate 3-phosphatidyltransferase, EC 2.7.8.5
   CDP-diacylglycerol + Glycerol-3-phosphate ⇌ Phosphatidylglycerophosphate + CMP + H+  (cytosol)
   Genes: enx:NI40_013985 or vfi:VF_A0094

17. Phosphatidylglycerophosphate phosphohydrolase, EC 3.1.3.27
   H2O + Phosphatidylglycerophosphate ⇌ Phosphate + Phosphatidylglycerol  (cytosol)
   Genes: eau:DI57_06540 or eau:DI57_19810 or enx:NI40_016640

18. cardiolipin synthase, EC 2.7.8.-
   2 Phosphatidylglycerol ⇌ Cardiolipin + Glycerol  (cytosol)
   Genes: caba:SBC2_45820 or msao:MYCSP_10250 or eau:DI57_06390 or xph:XppCFBP6546_13635 or enx:NI40_006345

19. CTP:sn-glycerol-3-phosphate cytidylyltransferase, EC 2.7.7.39
   CTP + Glycerol-3-phosphate ⇌ CDPglycerol + PPi  (cytosol)

20. 2-Acyl-sn-glycero-3-phosphocholine acylhydrolase, EC 3.1.1.5
   H2O + 3-Lysolecithin ⇌ Glycerophosphocholine + H+ + Fatty acid  (cytosol)
   Genes: aym:YM304_37040

21. Sn-Glycero-3-Phosphocholine Glycerophosphohydrolase, EC 3.1.4.2, 3.1.4.46
   H2O + Glycerophosphocholine → Choline + H+ + Glycerol-3-phosphate  (cytosol)
   Genes: enx:NI40_015440 or enx:NI40_001325

22. Phosphatidylcholine phosphatidohydrolase, EC 3.1.4.4
   H2O + Lecithin ⇌ H+ + Choline + 1,2-diacyl-sn-glycerol 3-phosphate  (cytosol)

23. CDPdiacylglycerol phosphatidylhydrolase, EC 3.6.1.26
   H2O + CDP-diacylglycerol ⇌ CMP + 2 H+ + 1,2-diacyl-sn-glycerol 3-phosphate  (cytosol)
   Genes: enc:ECL_05059

24. CTP:phosphatidate cytidyltransferase, EC 2.7.7.41
   CTP + 1,2-diacyl-sn-glycerol 3-phosphate ⇌ PPi + CDP-diacylglycerol  (cytosol)
   Genes: eau:DI57_14540

25. Phosphatidylcholine 1-acylhydrolase, EC 3.1.1.32
   H2O + Lecithin ⇌ 3-Lysolecithin + H+ + Fatty acid  (cytosol)
   Genes: eau:DI57_19440

26. CDPethanolamine:1,2-diacylglycerol ethanolaminephosphotransferase, EC 2.7.8.1
   CDPethanolamine + 1,2-Diacyl-sn-glycerol ⇌ CMP + H+ + Phosphatidylethanolamine  (cytosol)

Subsystem: Glycerophospholipid metabolism